Nitrogen cycle - Pseudomonas stagnisoli
KEGG pathway pstp01310
Organism: Pseudomonas stagnisoli (Prokaryotes > Bacteria > other Gammaproteobacteria > Pseudomonas)
Projected from a reference pathway through KEGG orthologs, so not all of it need apply to this organism.
Only part of this genome's gene assignments is listed here.
Class: Pathway map

This map is essentially the same as map00910 Nitrogen metabolism, but an emphasis here is how chemical compounds are transformed as a biogeochemical cycle and how different microorganisms are involved in specific transformation processes represented by KEGG module M numbers. They include: nitrogen fixation of converting atmospheric nitrogen to ammonia by diazotrophs, such as Rhizobium and Klebsiella, nitrification or oxidation of ammonia to nitrite and nitrate by denitrifying bacteria, such as Nitrosospira, denitrification or reduction of nitrate ultimately to molecular nitrogen by denitrifying bacteria, such as Pseudomonas, dissimilatory nitrate reduction from nitrate to ammonia by many bacteria including Enterobacteria, and annamox or anaerobic ammonium oxidation for conversion of nitrite and ammonium ion directly to molecular nitrogen by certain Planctomycetota. In the nitrogen cycle, eukaryotes are involved only in the energy-consuming assimilatory nitrate reduction. More details of organism groups responsible for each transformation step can be viewed from Taxonomy mapping.

## Reactions
* Nitrate => Nitrite. Nitrite + Acceptor + H2O <=> Nitrate + Reduced acceptor (R00798, EC 1.7.99.-). Catalysed by nitrate reductase (cytochrome): napA (ACOAPY_15650).
* Nitrate => Nitrite. 2 Ferrocytochrome + Nitrate <=> 2 Ferricytochrome + Nitrite + H2O (R03071, EC 1.9.6.1). Catalysed by nitrate reductase (cytochrome): napA.
